Cardiolipin Biosynthesis CL(22:5(7Z,10Z,13Z,16Z,19Z)/18:1(11Z)/22:5(7Z,10Z,13Z,16Z,19Z)/22:5(4Z,7Z,10Z,13Z,16Z)) (SMP0080279, PW081295)

Organism: Bos taurus
Category: Metabolic

Reactions
1. NADH + Dihydroxyacetone phosphate + Hydrogen Ion => NAD + Glycerol 3-phosphate; catalysed by Glycerol-3-phosphate dehydrogenase [NAD(+)], cytoplasmic (GPD1)
2. Clupanodonoyl-CoA + Glycerol 3-phosphate => Coenzyme A + LPA(22:5(7Z,10Z,13Z,16Z,19Z)/0:0); catalysed by Dihydroxyacetone phosphate acyltransferase (GNPAT)
3. LPA(22:5(7Z,10Z,13Z,16Z,19Z)/0:0) + cis-Vaccenoyl-CoA => Coenzyme A + PA(22:5(7Z,10Z,13Z,16Z,19Z)/18:1(11Z)); catalysed by 1-acyl-sn-glycerol-3-phosphate acyltransferase delta (AGPAT4)
4. Transport: PA(22:5(7Z,10Z,13Z,16Z,19Z)/18:1(11Z)) [Mitochondrial Outer Membrane] => PA(22:5(7Z,10Z,13Z,16Z,19Z)/18:1(11Z)) [Mitochondrial Inner Membrane]
5. Cytidine triphosphate + PA(22:5(7Z,10Z,13Z,16Z,19Z)/18:1(11Z)) => CDP-DG(22:5(7Z,10Z,13Z,16Z,19Z)/18:1(11Z)) + Pyrophosphate; catalysed by Phosphatidate cytidylyltransferase 2 (CDS2); EC 2.7.7.41
6. CDP-DG(22:5(7Z,10Z,13Z,16Z,19Z)/18:1(11Z)) + Glycerol 3-phosphate => Cytidine monophosphate + PGP(22:5(7Z,10Z,13Z,16Z,19Z)/18:1(11Z)); catalysed by CDP-diacylglycerol--glycerol-3-phosphate 3-phosphatidyltransferase, mitochondrial (PGS1); EC 2.7.8.5
7. PGP(22:5(7Z,10Z,13Z,16Z,19Z)/18:1(11Z)) + Water => PG(22:5(7Z,10Z,13Z,16Z,19Z)/18:1(11Z)) + Phosphate; catalysed by Protein tyrosine phosphatase, mitochondrial 1 (PTPMT1)
8. PG(22:5(7Z,10Z,13Z,16Z,19Z)/18:1(11Z)) + CDP-DG(22:5(7Z,10Z,13Z,16Z,19Z)/22:5(4Z,7Z,10Z,13Z,16Z)) => Cytidine monophosphate + CL(22:5(7Z,10Z,13Z,16Z,19Z)/18:1(11Z)/22:5(7Z,10Z,13Z,16Z,19Z)/22:5(4Z,7Z,10Z,13Z,16Z)); catalysed by CRLS1 protein (CRLS1)

Linked pathways
Glycolysis via Dihydroxyacetone phosphate

Proteins
Glycerol-3-phosphate dehydrogenase [NAD(+)], cytoplasmic (GPD1, Q5EA88); Phosphatidate cytidylyltransferase 2 (CDS2, A0JNC1); Dihydroxyacetone phosphate acyltransferase (GNPAT, A4IF87); CDP-diacylglycerol--glycerol-3-phosphate 3-phosphatidyltransferase, mitochondrial (PGS1, Q2KJ28); CRLS1 protein (CRLS1, A5PJS7); Protein tyrosine phosphatase, mitochondrial 1 (PTPMT1, Q2NKZ7); 1-acyl-sn-glycerol-3-phosphate acyltransferase delta (AGPAT4, Q5E9R2)

Metabolites
CDP-DG(22:5(7Z,10Z,13Z,16Z,19Z)/18:1(11Z)); CDP-DG(22:5(7Z,10Z,13Z,16Z,19Z)/22:5(4Z,7Z,10Z,13Z,16Z)); CL(22:5(7Z,10Z,13Z,16Z,19Z)/18:1(11Z)/22:5(7Z,10Z,13Z,16Z,19Z)/22:5(4Z,7Z,10Z,13Z,16Z)); Clupanodonoyl-CoA; Coenzyme A; Cytidine monophosphate; Cytidine triphosphate; Dihydroxyacetone phosphate; Glycerol 3-phosphate; Hydrogen Ion; LPA(22:5(7Z,10Z,13Z,16Z,19Z)/0:0); NAD; NADH; PA(22:5(7Z,10Z,13Z,16Z,19Z)/18:1(11Z)); PG(22:5(7Z,10Z,13Z,16Z,19Z)/18:1(11Z)); PGP(22:5(7Z,10Z,13Z,16Z,19Z)/18:1(11Z)); Phosphate; Pyrophosphate; Water; cis-Vaccenoyl-CoA

Summary
Cardiolipin (CL) is an important component of the inner mitochondrial membrane where it constitutes about 20% of the total lipid composition. It is essential for the optimal function of numerous enzymes that are involved in mitochondrial energy metabolism. (Wikipedia) Cardiolipin biosynthesis occurs mainly in the mitochondria, but there also exists an alternative synthesis route for CDP-diacylglycerol that takes place in the endoplasmic reticulum. This second route may supplement this pathway. All membrane-localized enzymes are coloured dark green in the image. First, dihydroxyacetone phosphate (or glycerone phosphate) from glycolysis is used by the cytosolic enzyme glycerol-3-phosphate dehydrogenase [NAD(+)] to synthesize sn-glycerol 3-phosphate. Second, the mitochondrial outer membrane enzyme glycerol-3-phosphate acyltransferase esterifies an acyl-group to the sn-1 position of sn-glycerol 3-phosphate to form 1-acyl-sn-glycerol 3-phosphate (lysophosphatidic acid or LPA). Third, the enzyme 1-acyl-sn-glycerol-3-phosphate acyltransferase converts LPA into phosphatidic acid (PA or 1,2-diacyl-sn-glycerol 3-phosphate) by esterifying an acyl-group to the sn-2 position of the glycerol backbone. PA is then transferred to the inner mitochondrial membrane to continue cardiolipin synthesis. Fourth, magnesium-dependent phosphatidate cytidylyltransferase catalyzes the conversion of PA into CDP-diacylglycerol. Fifth, CDP-diacylglycerol--glycerol-3-phosphate 3-phosphatidyltransferase synthesizes phosphatidylglycerophosphate (PGP). Sixth, phosphatidylglycerophosphatase and protein-tyrosine phosphatase dephosphorylates PGP to form phosphatidylglycerol (PG). Last, cardiolipin synthase catalyzes the synthesis of cardiolipin by transferring a phosphatidyl group from a second CDP-diacylglycerol to PG. It requires a divalent metal cation cofactor.